Organism: Bos taurus
Category: Metabolite Pathway / Metabolic
Propagated by homology from SMP0021230

Description
A triglyceride (TG, triacylglycerol, TAG, or triacylglyceride) is an ester derived from glycerol and three fatty acids. Triglycerides are the main constituents of body fat in humans and other animals, as well as vegetable fat. They are also present in the blood to enable the bidirectional transference of adipose fat and blood glucose from the liver, and are a major component of human skin oils. (Wikipedia) De novo biosynthesis of triglycerides is also known as the phosphatidic acid pathway, and it is mainly associated with the liver and adipose tissue. All membrane-localized enzymes are coloured dark green in the image. First, dihydroxyacetone phosphate (or glycerone phosphate) from glycolysis is used by the cytosolic enzyme glycerol-3-phosphate dehydrogenase [NAD(+)] to synthesize sn-glycerol 3-phosphate. Second, the mitochondrial outer membrane enzyme glycerol-3-phosphate acyltransferase esterifies an acyl-group to the sn-1 position of sn-glycerol 3-phosphate to form 1-acyl-sn-glycerol 3-phosphate (lysophosphatidic acid or LPA). The next three steps are localized to the endoplasmic reticulum membrane. The enzyme 1-acyl-sn-glycerol-3-phosphate acyltransferase converts LPA into phosphatidic acid (1,2-diacyl-sn-glycerol 3-phosphate) by esterifying an acyl-group to the sn-2 position of the glycerol backbone. Next, magnesium-dependent phosphatidate phosphatase catalyzes the conversion of phosphatidic acid into diacylglycerol. Last, the enzyme diacylglycerol O-acyltransferase synthesizes triacylglycerol from diacylglycerol and a fatty acyl-CoA.

Reactions among these elements
1. PA(16:1(9Z)/16:0) + Water => DG(16:1(9Z)/16:0/0:0) + Phosphate; enzyme: Phosphatidate phosphatase
2. DG(16:1(9Z)/16:0/0:0) + Docosahexaenoyl-CoA => TG(16:1(9Z)/16:0/22:6(4Z,7Z,10Z,13Z,16Z,19Z)) + Coenzyme A; enzyme: Diacylglycerol O-acyltransferase
3. Dihydroxyacetone phosphate + NADH => Glycerol 3-phosphate + NAD; enzyme: Glycerol-3-phosphate dehydrogenase [NAD(+)], cytoplasmic (GPD1)
4. Palmitoleyl-CoA + Glycerol 3-phosphate => Coenzyme A + LysoPA(16:1(9Z)/0:0); enzyme: Glycerol-3-phosphate acyltransferase (GNPAT), glycerol-3-phosphate acyltransferase

Proteins
Glycerol-3-phosphate dehydrogenase [NAD(+)], cytoplasmic (GPD1, Q5EA88)

Metabolites
Coenzyme A; DG(16:1(9Z)/16:0/0:0); Dihydroxyacetone phosphate; Docosahexaenoyl-CoA; Glycerol 3-phosphate; Hydrogen Ion; LysoPA(16:1(9Z)/0:0); NAD; NADH; PA(16:1(9Z)/16:0); Palmitoleyl-CoA; Phosphate; TG(16:1(9Z)/16:0/22:6(4Z,7Z,10Z,13Z,16Z,19Z)); Water

References
PMID 16305752, PMID 16276094, PMID 11860120, PMID 19393038, PMID 11827942, PMID 12077321

Pathway: De Novo Triacylglycerol Biosynthesis TG(16:1(9Z)/16:0/22:6(4Z,7Z,10Z,13Z,16Z,19Z)) (SMP0154468)